One subsystem of AGORA2 Streptococcus mitis SK616, a genome-scale metabolic model of Streptococcus mitis SK616, version 2.01: 5 reactions and 3 genes.

- Farnesyl diphosphate + 3 Isopentenyl diphosphate -> all-trans-Hexaprenyl diphosphate + 3 Diphosphate in the cytosol. Hexaprenyl-pyrophosphate-synthase (EC 2.5.1.83), no gene assigned.
- all-trans-Hexaprenyl diphosphate + Isopentenyl diphosphate -> all-trans-Heptaprenyl diphosphate + Diphosphate in the cytosol. trans-hexaprenyltranstransferase (EC 2.5.1.30), no gene assigned.
- all-trans-Heptaprenyl diphosphate + Isopentenyl diphosphate -> all-trans-Octaprenyl diphosphate + Diphosphate in the cytosol. all-trans-Heptaprenyltransferase (EC 2.5.1.90), no gene assigned.
- Dimethylallyl diphosphate + Leachianone G <-> Diphosphate + Sophoraflavanone G in the cytosol. dimethylallyl-diphosphate:leachianone-G 2-dimethylallyltransferase, encoded by HMPREF1045_RS07895.
- 2-C-methyl-D-erythritol 4-phosphate + CTP + H+ -> 4-(cytidine 5-diphospho)-2-C-methyl-D-erythritol + Diphosphate in the cytosol. 2-C-methyl-D-erythritol 4-phosphate cytidylyltransferase (EC 2.7.7.60), encoded by WP_000638525.1 or HMPREF1045_RS03585.

Subsystem: Terpenoid backbone biosynthesis